One subsystem of 1262946.0 (lanl/friendlyNets), a genome-scale metabolic model of Roseburia sp. CAG:380: 11 reactions and 11 genes.
The model file names no subsystems; reactions are grouped by the subsystem or pathway that their identifiers have in BiGG, VMH, KEGG or MetaCyc, so a group may be only a fragment of its pathway.

reaction | equation | compartment | EC | gene rule | PMID
5-Amino-2-oxopentanoate:2-oxoglutarate aminotransferase | L-histidinol-phosphate + 2-Oxoglutarate <-> imidazole acetol-phosphate + L-Glutamate | cytosol | 2.6.1.9 | CDC94838.1 | -
1-(5-phospho-D-ribosyl)-ATP:diphosphate phospho-alpha-D-ribosyl-transferase | ATP + PRPP -> Phosphoribosyl-ATP + PPi + H+ | cytosol | 2.4.2.17 | CDC93786.1 or CDC93787.1 | -
Phosphoribosyl-ATP pyrophosphohydrolase | H2O + Phosphoribosyl-ATP -> PPi + 2 H+ + Phosphoribosyl-AMP | cytosol | 3.6.1.31 | CDC93776.1 | -
1-(5-phospho-D-ribosyl)-AMP 1,6-hydrolase | Phosphoribosyl-AMP + H2O <-> phosphoribosylformiminoaicar-phosphate | cytosol | 3.5.4.19 | CDC93776.1 | -
N-(5'-Phospho-D-ribosylformimino)-5-amino-1- (5''-phospho-D-ribosyl)-4-imidazolecarboxamide ketol-isomerase | H+ + phosphoribosylformiminoaicar-phosphate <-> phosphoribulosylformimino-AICAR-phosphate | cytosol | 5.3.1.16 | CDC93478.1 | -
Imidazole-glycerol-3-phosphate synthase | L-Glutamine + phosphoribulosylformimino-AICAR-phosphate -> D-erythro-imidazol-glycerol-phosphate + AICAR + L-Glutamate + 2 H+ | cytosol | 2.4.2.-, 4.1.3.-, 4.3.2.10 | CDC94860.1 or CDC94861.1 | -
D-erythro-1-(Imidazol-4-yl)glycerol 3-phosphate hydro-lyase | D-erythro-imidazol-glycerol-phosphate -> H2O + imidazole acetol-phosphate | cytosol | 4.2.1.19 | CDC93784.1 | -
L-Histidinol-phosphate phosphohydrolase | H2O + L-histidinol-phosphate -> L-Histidinol + Phosphate | cytosol | 3.1.3.15 | CDC95301.1 | -
L-Histidinol:NAD+ oxidoreductase | NAD + L-Histidinol <-> L-Histidinal + NADH + H+ | cytosol | 1.1.1.23 | CDC93785.1 | -
L-Histidinal:NAD+ oxidoreductase | H2O + NAD + L-Histidinal -> L-Histidine + NADH + 2 H+ | cytosol | 1.1.1.23 | CDC93785.1 | -
Imidazole acetaldehyde:NAD+ oxidoreductase | Imidazole acetaldehyde + H2O + NAD -> 4-Imidazoleacetate + NADH + 2 H+ | cytosol | 1.2.1.3 | CDC94422.1 | -

Subsystem: Histidine metabolism